Starch and sucrose metabolism in Clostridioides difficile 630
Subsystem of Clostridium difficile 630 (csbl/Jenior_CdifficileGENRE_2021), a genome-scale metabolic model of Clostridioides difficile 630. It holds 11 reactions and 15 genes.
The model file names no subsystems; reactions are grouped by the subsystem or pathway that their identifiers have in BiGG, VMH, KEGG or MetaCyc, so a group may be only a fragment of its pathway.

1. maltose glucohydrolase (rxn00022_c), EC 3.2.1.20
   H2O + Maltose => 2 D-Glucose  (cytosol)
   Genes: 272563_._8_._peg_._3156

2. alpha,alpha-Trehalose:orthophosphate beta-D-glucosyltransferase (rxn01966_c), EC 2.4.1.64
   Phosphate + TRHL <=> D-Glucose + beta-D-Glucose 1-phosphate  (cytosol)
   Genes: 272563_._8_._peg_._2303

3. Maltose:phosphate 1-beta-D-glucosyltransferase (rxn01132_c), EC 2.4.1.8
   Phosphate + Maltose <=> D-Glucose + beta-D-Glucose 1-phosphate  (cytosol)
   Genes: 272563_._8_._peg_._2303

4. alpha,alpha-Trehalose-6-phosphate phosphoglucohydrolase (rxn00606_c), EC 3.2.1.122, 3.2.1.93
   H2O + Trehalose 6-phosphate <=> D-Glucose + D-glucose-6-phosphate  (cytosol)
   Genes: 272563_._8_._peg_._3235

5. Dextrin 6-alpha-D-glucanohydrolase (rxn06094_c), EC 3.2.1.33
   H2O + Starch <=> D-Glucose + Amylose  (cytosol)
   Genes: 272563_._8_._peg_._42

6. beta-D-Glucose 1-phosphate 1,6-phosphomutase (rxn01967_c), EC 5.4.2.6
   beta-D-Glucose 1-phosphate <=> beta-D-Glucose 6-phosphate  (cytosol)
   Genes: (272563_._8_._peg_._2304 or 272563_._8_._peg_._3273) or (272563_._8_._peg_._2304 or 272563_._8_._peg_._3273)

7. ATP:alpha-D-glucose-1-phosphate adenylyltransferase (rxn00695_c), EC 2.7.7.27
   ATP + Glucose-1-phosphate => PPi + ADPglucose  (cytosol)
   Genes: 272563_._8_._peg_._921 and 272563_._8_._peg_._922

8. cellobiose glucohydrolase (rxn00020_c), EC 3.2.1.21
   H2O + CELB => 2 beta-D-Glucose  (cytosol)
   Genes: 272563_._8_._peg_._409 or 272563_._8_._peg_._856

9. 3-phospho-D-glyceroyl-phosphate:alpha-D-glucose-1-phosphate 6-phosphotransferase (rxn01215_c), EC 2.7.1.106
   H+ + Glucose-1-phosphate + 1,3-Bisphospho-D-glycerate <=> 3-Phosphoglycerate + alpha-D-glucose-1,6-biphosphate  (cytosol)
   Genes: 272563_._8_._peg_._3558

10. Maltose-6'-phosphate 6-phosphoglucohydrolase (rxn00607_c), EC 3.2.1.122
   H2O + maltose-6-phosphate => D-Glucose + D-glucose-6-phosphate  (cytosol)
   Genes: 272563_._8_._peg_._1405 or 272563_._8_._peg_._2631 or 272563_._8_._peg_._3204 or 272563_._8_._peg_._903

11. cellobiose glucohydrolase (rxn00222_c), EC 3.2.1.21, 3.2.1.74
   H2O + CELB => 2 D-Glucose  (cytosol)
   Genes: 272563_._8_._peg_._409 or 272563_._8_._peg_._856